One subsystem of output (mishakula-group/BioEMMA_article), a genome-scale metabolic model of an organism or community that the file does not name: 62 reactions and 10 genes.

reaction | equation | compartment | EC | gene rule | PMID
Dodecanoyl-[acyl-carrier protein]:malonyl-CoA C-acyltransferase(decarboxylating, oxoacyl- and enoyl-reducing) | H+ + NADH + (2E)-Dodecenoyl-[acp] -> NAD + Dodecanoyl-ACP | cytosol | 1.3.1.9 | GJPNBCKF_00184 or GJPNBCKF_00287 or GJPNBCKF_01535 or GJPNBCKF_02922 | -
dodecanoyl-[acyl-carrier-protein]:malonyl-[acyl-carrier-protein] C-acyltransferase (decarboxylating) | H+ + Dodecanoyl-ACP + Malonyl-acyl-carrierprotein- -> CO2 + 3-oxotetradecanoyl-acp + ACP | cytosol | 2.3.1.41, 2.3.1.179 | GJPNBCKF_00184 or GJPNBCKF_00287 or GJPNBCKF_01535 or GJPNBCKF_01049 or GJPNBCKF_01367 or GJPNBCKF_01371 | -
(3R)-3-Hydroxytetradecanoyl-[acyl-carrier-protein]:NADP+ oxidoreductase | NADP + HMA <-> H+ + NADPH + 3-oxotetradecanoyl-acp | cytosol | 1.1.1.100 | GJPNBCKF_00184 or GJPNBCKF_00287 or GJPNBCKF_01535 or GJPNBCKF_01369 | -
(3R)-3-Hydroxybutanoyl-[acyl-carrier-protein] hydro-lyase | (R)-3-Hydroxybutanoyl-[acyl-carrier protein] -> H2O + But-2-enoyl-[acyl-carrier protein] | cytosol | 4.2.1.59, 4.2.1.58, 4.2.1.60, 4.2.1.61 | GJPNBCKF_00449 or GJPNBCKF_01675 | -
Butyryl-[acyl-carrier protein]:malonyl-CoA C-acyltransferase(decarboxylating, oxoacyl- and enoyl-reducing) | H+ + NADH + But-2-enoyl-[acyl-carrier protein] -> NAD + Butyryl-ACP | cytosol | 1.3.1.9 | GJPNBCKF_00184 or GJPNBCKF_00287 or GJPNBCKF_01535 or GJPNBCKF_02922 | -
butyryl-[acyl-carrier protein]:malonyl-[acyl-carrier-protein] C-acyltransferase (decarboxylating) | H+ + Butyryl-ACP + Malonyl-acyl-carrierprotein- -> CO2 + 3-Oxohexanoyl-[acp] + ACP | cytosol | 2.3.1.41, 2.3.1.179 | GJPNBCKF_00184 or GJPNBCKF_00287 or GJPNBCKF_01535 or GJPNBCKF_01049 or GJPNBCKF_01367 or GJPNBCKF_01371 | -
(3R)-3-Hydroxyhexanoyl-[acyl-carrier-protein]:NADP+ oxidoreductase | NADP + D-3-Hydroxyhexanoyl-[acp] <-> H+ + NADPH + 3-Oxohexanoyl-[acp] | cytosol | 1.1.1.100 | GJPNBCKF_00184 or GJPNBCKF_00287 or GJPNBCKF_01535 or GJPNBCKF_01369 | -
3-hydroxyacyl-[acyl-carrier-protein] dehydratase (n-C4:0) | (R)-3-Hydroxyacyl-[acyl-carrier protein] <-> H2O + But-2-enoyl-[acyl-carrier protein] | cytosol | 4.2.1.59, 4.2.1.58, 4.2.1.60, 4.2.1.61 | GJPNBCKF_00449 or GJPNBCKF_01675 | -
(3R)-3-Hydroxybutanoyl-[acyl-carrier-protein] hydro-lyase | D-3-Hydroxyhexanoyl-[acp] <-> H2O + (2E)-Hexenoyl-[acp] | cytosol | 4.2.1.59, 4.2.1.58, 4.2.1.60, 4.2.1.61 | GJPNBCKF_00184 or GJPNBCKF_00287 or GJPNBCKF_01535 or GJPNBCKF_00449 or GJPNBCKF_01675 | -
Hexanoyl-[acyl-carrier protein]:malonyl-CoA C-acyltransferase(decarboxylating, oxoacyl- and enoyl-reducing) | H+ + NADH + (2E)-Hexenoyl-[acp] -> NAD + Hexanoyl-ACP | cytosol | 1.3.1.9 | GJPNBCKF_00184 or GJPNBCKF_00287 or GJPNBCKF_01535 or GJPNBCKF_02922 | -
hexanoyl-[acyl-carrier protein]:malonyl-[acyl-carrier-protein] C-acyltransferase (decarboxylating) | H+ + Hexanoyl-ACP + Malonyl-acyl-carrierprotein- -> CO2 + 3-oxooctanoyl-acp + ACP | cytosol | 2.3.1.41, 2.3.1.179 | GJPNBCKF_00184 or GJPNBCKF_00287 or GJPNBCKF_01535 or GJPNBCKF_01049 or GJPNBCKF_01367 or GJPNBCKF_01371 | -
(3R)-3-Hydroxyoctanoyl-[acyl-carrier-protein]:NADP+ oxidoreductase | NADP + (R)-3-Hydroxyoctanoyl-[acyl-carrier protein] <-> H+ + NADPH + 3-oxooctanoyl-acp | cytosol | 1.1.1.100 | GJPNBCKF_00184 or GJPNBCKF_00287 or GJPNBCKF_01535 or GJPNBCKF_01369 | -
(3R)-3-Hydroxypalmitoyl-[acyl-carrier-protein] hydro-lyase | R-3-hydroxypalmitoyl-acyl-carrierprotein- <-> H2O + (2E)-Hexadecenoyl-[acp] | cytosol | 4.2.1.59, 4.2.1.58, 4.2.1.60, 4.2.1.61 | GJPNBCKF_00184 or GJPNBCKF_00287 or GJPNBCKF_01535 or GJPNBCKF_00449 or GJPNBCKF_01675 | -
Hexadecanoyl-[acyl-carrier protein]:malonyl-CoA C-acyltransferase(decarboxylating, oxoacyl- and enoyl-reducing) | H+ + NADH + (2E)-Hexadecenoyl-[acp] -> NAD + hexadecanoyl-acp | cytosol | 1.3.1.9 | GJPNBCKF_00184 or GJPNBCKF_00287 or GJPNBCKF_01535 or GJPNBCKF_02922 | -
trans hexadecenoyl-[acp] reductase | H+ + NADH + (2E)-Hexadecenoyl-[acp] -> NAD + Palmitoyl-ACP | cytosol | 1.3.1.9 | GJPNBCKF_02922 | -
3-oxoacyl-[acyl-carrier-protein] synthase (n-C18:0) | H+ + Malonyl-acyl-carrierprotein- + Palmitoyl-ACP -> CO2 + ACP + 3-Oxooctadecanoyl-[acyl-carrier protein] | cytosol | 2.3.1.41 | GJPNBCKF_01049 or GJPNBCKF_01371 | -
3-oxoacyl-[acyl-carrier-protein] reductase (n-C18:0) | H+ + NADPH + 3-Oxooctadecanoyl-[acyl-carrier protein] <-> NADP + R-3-Hydroxyoctadecanoyl-acyl-carrierprotein- | cytosol | 1.1.1.100 | GJPNBCKF_01369 | -
3-hydroxyacyl-[acyl-carrier-protein] dehydratase (n-C18:0) | R-3-Hydroxyoctadecanoyl-acyl-carrierprotein- -> H2O + trans-octadec-2-enoyl-[acyl-carrier protein] | cytosol | 4.2.1.59, 4.2.1.58, 4.2.1.60, 4.2.1.61 | GJPNBCKF_00449 or GJPNBCKF_01675 | -
(3R)-3-Hydroxybutanoyl-[acyl-carrier-protein] hydro-lyase | (R)-3-Hydroxyoctanoyl-[acyl-carrier protein] -> H2O + (2E)-Octenoyl-[acp] | cytosol | 4.2.1.59, 4.2.1.58, 4.2.1.60, 4.2.1.61 | GJPNBCKF_00184 or GJPNBCKF_00287 or GJPNBCKF_01535 or GJPNBCKF_00449 or GJPNBCKF_01675 | -
Octanoyl-[acyl-carrier protein]:malonyl-CoA C-acyltransferase(decarboxylating, oxoacyl- and enoyl-reducing) | H+ + NADH + (2E)-Octenoyl-[acp] -> NAD + Octanoyl-ACP | cytosol | 1.3.1.9 | GJPNBCKF_00184 or GJPNBCKF_00287 or GJPNBCKF_01535 or GJPNBCKF_02922 | -
Octanoyl-[acyl-carrier protein]:malonyl-[acyl-carrier-protein] C-acyltransferase (decarboxylating) | H+ + Octanoyl-ACP + Malonyl-acyl-carrierprotein- -> CO2 + 3-oxodecanoyl-acp + ACP | cytosol | 2.3.1.41, 2.3.1.179 | GJPNBCKF_00184 or GJPNBCKF_00287 or GJPNBCKF_01535 or GJPNBCKF_01049 or GJPNBCKF_01367 or GJPNBCKF_01371 | -
(3R)-3-Hydroxydecanoyl-[acyl-carrier-protein]:NADP+ oxidoreductase | H+ + NADPH + 3-oxodecanoyl-acp -> NADP + (R)-3-Hydroxydecanoyl-[acyl-carrier protein] | cytosol | 1.1.1.100 | GJPNBCKF_00184 or GJPNBCKF_00287 or GJPNBCKF_01535 or GJPNBCKF_01369 | -
(3R)-3-Hydroxybutanoyl-[acyl-carrier-protein] hydro-lyase | (R)-3-Hydroxydecanoyl-[acyl-carrier protein] <-> H2O + (2E)-Decenoyl-[acp] | cytosol | 4.2.1.59, 4.2.1.58, 4.2.1.60, 4.2.1.61 | GJPNBCKF_00184 or GJPNBCKF_00287 or GJPNBCKF_01535 or GJPNBCKF_00449 or GJPNBCKF_01675 | -
Decanoyl-[acyl-carrier protein]:malonyl-CoA C-acyltransferase(decarboxylating, oxoacyl- and enoyl-reducing) | H+ + NADH + (2E)-Decenoyl-[acp] -> NAD + Decanoyl-ACP | cytosol | 1.3.1.9 | GJPNBCKF_00184 or GJPNBCKF_00287 or GJPNBCKF_01535 or GJPNBCKF_02922 | -
Decanoyl-[acyl-carrier protein]:malonyl-[acyl-carrier-protein] C-acyltransferase (decarboxylating) | H+ + Decanoyl-ACP + Malonyl-acyl-carrierprotein- -> CO2 + 3-oxododecanoyl-acp + ACP | cytosol | 2.3.1.41, 2.3.1.179 | GJPNBCKF_00184 or GJPNBCKF_00287 or GJPNBCKF_01535 or GJPNBCKF_01049 or GJPNBCKF_01367 or GJPNBCKF_01371 | -
(3R)-3-Hydroxydodecanoyl-[acyl-carrier-protein]:NADP+ oxidoreductase | NADP + D-3-Hydroxydodecanoyl-[acp] <-> H+ + NADPH + 3-oxododecanoyl-acp | cytosol | 1.1.1.100 | GJPNBCKF_00184 or GJPNBCKF_00287 or GJPNBCKF_01535 or GJPNBCKF_01369 | -
(3R)-3-Hydroxypalmitoyl-[acyl-carrier-protein] hydro-lyase | HMA <-> H2O + (2E)-Tetradecenoyl-[acp] | cytosol | 4.2.1.59, 4.2.1.58, 4.2.1.60, 4.2.1.61 | GJPNBCKF_00184 or GJPNBCKF_00287 or GJPNBCKF_01535 or GJPNBCKF_00449 or GJPNBCKF_01675 | -
Tetradecanoyl-[acyl-carrier protein]:malonyl-CoA C-acyltransferase(decarboxylating, oxoacyl- and enoyl-reducing) | H+ + NADH + (2E)-Tetradecenoyl-[acp] -> NAD + Myristoyl-ACP | cytosol | 1.3.1.9 | GJPNBCKF_00184 or GJPNBCKF_00287 or GJPNBCKF_01535 or GJPNBCKF_02922 | -
Tetradecanoyl-[acyl-carrier protein]:malonyl-[acyl-carrier-protein] C-acyltransferase (decarboxylating) | H+ + Myristoyl-ACP + Malonyl-acyl-carrierprotein- -> CO2 + 3-oxohexadecanoyl-acp + ACP | cytosol | 2.3.1.41, 2.3.1.179 | GJPNBCKF_00184 or GJPNBCKF_00287 or GJPNBCKF_01535 or GJPNBCKF_01049 or GJPNBCKF_01367 or GJPNBCKF_01371 | -
(3R)-3-Hydroxypalmitoyl-[acyl-carrier-protein]:NADP+ oxidoreductase | NADP + R-3-hydroxypalmitoyl-acyl-carrierprotein- <-> H+ + NADPH + 3-oxohexadecanoyl-acp | cytosol | 1.1.1.100 | GJPNBCKF_00184 or GJPNBCKF_00287 or GJPNBCKF_01535 or GJPNBCKF_01369 | -
(3R)-3-Hydroxybutanoyl-[acyl-carrier protein]:NADP+ oxidoreductase | NADP + (R)-3-Hydroxybutanoyl-[acyl-carrier protein] <-> H+ + NADPH + Acetoacetyl-ACP | cytosol | 1.1.1.100 | GJPNBCKF_00184 or GJPNBCKF_00287 or GJPNBCKF_01535 or GJPNBCKF_01369 | -
acyl-[acyl-carrier-protein]:NAD+ oxidoreductase | H+ + NADH + trans-2,3-Dehydroacyl-[acyl-carrier protein] -> NAD + Acyl-[acyl-carrier protein] | cytosol | 1.3.1.9 | GJPNBCKF_02922 | -
(3R)-3-Hydroxypalmitoyl-[acyl-carrier protein] hydro-lyase | R-3-hydroxypalmitoyl-acyl-carrierprotein- <-> H2O + 2-Hexadecenoyl-[acyl-carrier protein] | cytosol | 4.2.1.59, 4.2.1.58, 4.2.1.60, 4.2.1.61 | GJPNBCKF_00449 or GJPNBCKF_01675 | -
rxn07579 | H+ + NADH + (2E)-Octadecenoyl-[acp] -> NAD + Stearoyl-[acyl-carrier protein] | cytosol | 1.3.1.9 | GJPNBCKF_02922 | -
3-oxoacyl-[acyl-carrier-protein] synthase (n-C12:1) | H+ + Malonyl-acyl-carrierprotein- + cis-dec-3-enoyl-[acyl-carrier protein] -> CO2 + ACP + 3-oxo-cis-dodec-5-enoyl-[acyl-carrier protein] | cytosol | 2.3.1.41 | GJPNBCKF_01049 or GJPNBCKF_01371 | -
3-oxoacyl-[acyl-carrier-protein] reductase (n-C12:1) | H+ + NADPH + 3-oxo-cis-dodec-5-enoyl-[acyl-carrier protein] <-> NADP + (R)-3-hydroxy-cis-dodec-5-enoyl-[acyl-carrier protein] | cytosol | 1.1.1.100 | GJPNBCKF_01369 | -
3-hydroxyacyl-[acyl-carrier-protein] dehydratase (n-C12:1) | (R)-3-hydroxy-cis-dodec-5-enoyl-[acyl-carrier protein] -> H2O + trans-3-cis-5-dodecenoyl-[acyl-carrier protein] | cytosol | 4.2.1.59, 4.2.1.58, 4.2.1.60, 4.2.1.61 | GJPNBCKF_00449 or GJPNBCKF_01675 | -
enoyl-[acyl-carrier-protein] reductase (NADH) (n-C12:1) | H+ + NADH + trans-3-cis-5-dodecenoyl-[acyl-carrier protein] <-> NAD + cis-dodec-5-enoyl-[acyl-carrier protein] | cytosol | 1.3.1.9 | GJPNBCKF_02922 | -
3-oxoacyl-[acyl-carrier-protein] synthase (n-C14:1) | H+ + Malonyl-acyl-carrierprotein- + cis-dodec-5-enoyl-[acyl-carrier protein] -> CO2 + ACP + 3-oxo-cis-myristol-7-eoyl-[acyl-carrier protein] | cytosol | 2.3.1.41 | GJPNBCKF_01049 or GJPNBCKF_01371 | -
3-oxoacyl-[acyl-carrier-protein] reductase (n-C14:1) | H+ + NADPH + 3-oxo-cis-myristol-7-eoyl-[acyl-carrier protein] <-> NADP + (R)-3-hydroxy-cis-myristol-7-eoyl-[acyl-carrier protein] | cytosol | 1.1.1.100 | GJPNBCKF_01369 | -
3-hydroxyacyl-[acyl-carrier-protein] dehydratase (n-C14:1) | (R)-3-hydroxy-cis-myristol-7-eoyl-[acyl-carrier protein] -> H2O + trans-3-cis-7-myristoleoyl-[acyl-carrier protein] | cytosol | 4.2.1.59, 4.2.1.58, 4.2.1.60, 4.2.1.61 | GJPNBCKF_00449 or GJPNBCKF_01675 | -
enoyl-[acyl-carrier-protein] reductase (NADH) (n-C14:1) | H+ + NADH + trans-3-cis-7-myristoleoyl-[acyl-carrier protein] <-> NAD + Tetradecenoyl-ACP | cytosol | 1.3.1.9 | GJPNBCKF_02922 | -
3-oxoacyl-[acyl-carrier-protein] synthase (n-C16:1) | H+ + Malonyl-acyl-carrierprotein- + Tetradecenoyl-ACP -> CO2 + ACP + 3-oxo-cis-palm-9-eoyl-[acyl-carrier protein] | cytosol | 2.3.1.41 | GJPNBCKF_01049 or GJPNBCKF_01371 | -
3-oxoacyl-[acyl-carrier-protein] reductase (n-C16:1) | H+ + NADPH + 3-oxo-cis-palm-9-eoyl-[acyl-carrier protein] <-> NADP + (R)-3-hydroxy-cis-palm-9-eoyl-[acyl-carrier protein] | cytosol | 1.1.1.100 | GJPNBCKF_01369 | -
3-hydroxyacyl-[acyl-carrier-protein] dehydratase (n-C16:1) | (R)-3-hydroxy-cis-palm-9-eoyl-[acyl-carrier protein] -> H2O + trans-3-cis-9-palmitoleoyl-[acyl-carrier protein] | cytosol | 4.2.1.59, 4.2.1.58, 4.2.1.60, 4.2.1.61 | GJPNBCKF_00449 or GJPNBCKF_01675 | -
enoyl-[acyl-carrier-protein] reductase (NADH) (n-C16:1) | H+ + NADH + trans-3-cis-9-palmitoleoyl-[acyl-carrier protein] <-> NAD + Hexadecenoyl-ACP | cytosol | 1.3.1.9 | GJPNBCKF_02922 | -
3-oxoacyl-[acyl-carrier-protein] synthase (n-C18:1) | H+ + Malonyl-acyl-carrierprotein- + Hexadecenoyl-ACP -> CO2 + ACP + 3-oxo-cis-vacc-11-enoyl-[acyl-carrier protein] | cytosol | 2.3.1.41 | GJPNBCKF_01049 or GJPNBCKF_01371 | -
3-oxoacyl-[acyl-carrier-protein] reductase (n-C18:1) | H+ + NADPH + 3-oxo-cis-vacc-11-enoyl-[acyl-carrier protein] <-> NADP + (R)-3-hydroxy-cis-vacc-11-enoyl-[acyl-carrier protein] | cytosol | 1.1.1.100 | GJPNBCKF_01369 | -
3-hydroxyacyl-[acyl-carrier-protein] dehydratase (n-C18:1) | (R)-3-hydroxy-cis-vacc-11-enoyl-[acyl-carrier protein] -> H2O + trans-3-cis-11-vacceoyl-[acyl-carrier protein] | cytosol | 4.2.1.59, 4.2.1.58, 4.2.1.60, 4.2.1.61 | GJPNBCKF_00449 or GJPNBCKF_01675 | -
enoyl-[acyl-carrier-protein] reductase (NADH) (n-C18:1) | H+ + NADH + trans-3-cis-11-vacceoyl-[acyl-carrier protein] <-> NAD + Octadecenoyl-ACP | cytosol | 1.3.1.9 | GJPNBCKF_02922 | -
acyl-CoA oxidase (octadecanoyl-CoA), peroxisomal | H+ + O2 + strcoa -> H2O2 + (2E)-Octadecenoyl-CoA | cytosol | 1.3.3.6 | - | -
acyl-CoA oxidase (hexadecanoyl-CoA), peroxisomal | O2 + Palmitoyl-CoA -> H2O2 + (2E)-Hexadecenoyl-CoA | cytosol | 1.3.3.6 | - | -
acyl-CoA oxidase | O2 + Myristoyl-CoA -> H2O2 + (2E)-Tetradecenoyl-CoA | cytosol | 1.3.3.6 | - | -
acyl-CoA oxidase (dodecanoyl-CoA), peroxisomal | O2 + Lauroyl-CoA -> H2O2 + (2E)-Dodecenoyl-CoA | cytosol | 1.3.3.6 | - | -
acyl-CoA oxidase (decanoyl-CoA), peroxisomal | O2 + Decanoyl-CoA -> H2O2 + (2E)-Decenoyl-CoA | cytosol | 1.3.3.6 | - | -
b-ketoacyl synthetase (Iso-C14:0) | 12 H+ + 8 NADPH + 4 Malonyl-acyl-carrierprotein- + Iso-C6:0 ACP -> 4 H2O + 4 CO2 + 8 NADP + 4 ACP + Iso-C14:0 ACP | cytosol | 2.3.1.41 | GJPNBCKF_01049 or GJPNBCKF_01371 | -
b-ketoacyl synthetase (Iso-C15:0) | 12 H+ + 8 NADPH + 4 Malonyl-acyl-carrierprotein- + Iso-C7:0 ACP -> 4 H2O + 4 CO2 + 8 NADP + 4 ACP + iso-C15:0 ACP | cytosol | 2.3.1.41 | GJPNBCKF_01049 or GJPNBCKF_01371 | -
b-ketoacyl synthetase (C15:0) | 15 H+ + 10 NADPH + 5 Malonyl-acyl-carrierprotein- + Fatty Acid (n-C5:0 ACP) -> 5 H2O + 5 CO2 + 10 NADP + 5 ACP + pentadecanoyl-ACP (n-C15:0ACP) | cytosol | 2.3.1.41 | GJPNBCKF_01049 or GJPNBCKF_01371 | -
b-ketoacyl synthetase (Iso-C16:0) | 15 H+ + 10 NADPH + 5 Malonyl-acyl-carrierprotein- + Iso-C6:0 ACP -> 5 H2O + 5 CO2 + 10 NADP + 5 ACP + Iso-C16:0 ACP | cytosol | 2.3.1.41 | GJPNBCKF_01049 or GJPNBCKF_01371 | -
b-ketoacyl synthetase (C17:0) | 18 H+ + 12 NADPH + 6 Malonyl-acyl-carrierprotein- + Fatty Acid (n-C5:0 ACP) -> 6 H2O + 6 CO2 + 12 NADP + 6 ACP + heptadecanoyl-ACP (n-C17:0ACP) | cytosol | 2.3.1.41 | GJPNBCKF_01049 or GJPNBCKF_01371 | -
MALONYL-ACPDECARBOX-RXN | H+ + Malonyl-acyl-carrierprotein- -> CO2 + Acetyl-ACP | cytosol | 2.3.1.41 | GJPNBCKF_01049 or GJPNBCKF_01371 | -
Acyl-[acyl-carrier-protein]:malonyl-[acyl-carrier-protein] C-acyltransferase (decarboxylating) | H+ + Malonyl-acyl-carrierprotein- + Acetyl-ACP -> CO2 + Acetoacetyl-ACP + ACP | cytosol | 2.3.1.41, 2.3.1.179 | GJPNBCKF_00184 or GJPNBCKF_00287 or GJPNBCKF_01535 or GJPNBCKF_01049 or GJPNBCKF_01367 or GJPNBCKF_01371 | -

Subsystem: (5Z)-dodecenoate biosynthesis II